Cardiolipin Biosynthesis CL(22:5(7Z,10Z,13Z,16Z,19Z)/18:1(9Z)/20:3(11Z,14Z,17Z)/20:5(5Z,8Z,11Z,14Z,17Z)) (SMP0241531)

Organism: Homo sapiens
Category: Metabolite Pathway / Metabolic

Description
Cardiolipin (CL) is an important component of the inner mitochondrial membrane where it constitutes about 20% of the total lipid composition. It is essential for the optimal function of numerous enzymes that are involved in mitochondrial energy metabolism (Wikipedia). Cardiolipin biosynthesis occurs mainly in the mitochondria, but there also exists an alternative synthesis route for CDP-diacylglycerol that takes place in the endoplasmic reticulum. This second route may supplement this pathway. All membrane-localized enzymes are coloured dark green in the image. First, dihydroxyacetone phosphate (or glycerone phosphate) from glycolysis is used by the cytosolic enzyme glycerol-3-phosphate dehydrogenase [NAD(+)] to synthesize sn-glycerol 3-phosphate. Second, the mitochondrial outer membrane enzyme glycerol-3-phosphate acyltransferase esterifies an acyl-group to the sn-1 position of sn-glycerol 3-phosphate to form 1-acyl-sn-glycerol 3-phosphate (lysophosphatidic acid or LPA). Third, the enzyme 1-acyl-sn-glycerol-3-phosphate acyltransferase converts LPA into phosphatidic acid (PA or 1,2-diacyl-sn-glycerol 3-phosphate) by esterifying an acyl-group to the sn-2 position of the glycerol backbone. PA is then transferred to the inner mitochondrial membrane to continue cardiolipin synthesis. Fourth, magnesium-dependent phosphatidate cytidylyltransferase catalyzes the conversion of PA into CDP-diacylglycerol. Fifth, CDP-diacylglycerol--glycerol-3-phosphate 3-phosphatidyltransferase synthesizes phosphatidylglycerophosphate (PGP). Sixth, phosphatidylglycerophosphatase and protein-tyrosine phosphatase dephosphorylates PGP to form phosphatidylglycerol (PG). Last, cardiolipin synthase catalyzes the synthesis of cardiolipin by transferring a phosphatidyl group from a second CDP-diacylglycerol to PG. It requires a divalent metal cation cofactor.

Reactions among these elements
1. Dihydroxyacetone phosphate + NADH => Glycerol 3-phosphate + NAD; enzyme: Glycerol-3-phosphate dehydrogenase [NAD(+)], cytoplasmic (GPD1)
2. Clupanodonoyl-CoA + Glycerol 3-phosphate => Coenzyme A + LysoPA(22:5(7Z,10Z,13Z,16Z,19Z)/0:0); enzyme: Glycerol-3-phosphate acyltransferase (GPAM)
3. LysoPA(22:5(7Z,10Z,13Z,16Z,19Z)/0:0) + Oleoyl-CoA => PA(22:5(7Z,10Z,13Z,16Z,19Z)/18:1(9Z)) + Coenzyme A; enzyme: 1-Acyl-sn-glycerol-3-phosphate acyltransferase epsilon (AGPAT5)
4. Cytidine triphosphate + PA(22:5(7Z,10Z,13Z,16Z,19Z)/18:1(9Z)) => Pyrophosphate + CDP-DG(22:5(7Z,10Z,13Z,16Z,19Z)/18:1(9Z)); enzyme: Phosphatidate cytidylyltransferase 2 (CDS2)
5. CDP-DG(22:5(7Z,10Z,13Z,16Z,19Z)/18:1(9Z)) + Glycerol 3-phosphate => PGP(22:5(7Z,10Z,13Z,16Z,19Z)/18:1(9Z)) + Cytidine monophosphate; enzyme: CDP-diacylglycerol--glycerol-3-phosphate 3-phosphatidyltransferase, mitochondrial (PGS1)

Proteins
Glycerol-3-phosphate dehydrogenase [NAD(+)], cytoplasmic (GPD1, P21695); 1-Acyl-sn-glycerol-3-phosphate acyltransferase epsilon (AGPAT5, Q9NUQ2); Phosphatidate cytidylyltransferase 2 (CDS2, O95674); CDP-diacylglycerol--glycerol-3-phosphate 3-phosphatidyltransferase, mitochondrial (PGS1, Q32NB8); Phosphatidylglycerophosphatase and protein-tyrosine phosphatase 1 (PTPMT1, Q8WUK0); Cardiolipin synthase (CRLS1, Q9UJA2); Glycerol-3-phosphate acyltransferase

Genes in the diagram
GPAM

Metabolites
CDP-DG(22:5(7Z,10Z,13Z,16Z,19Z)/18:1(9Z)); Clupanodonoyl-CoA; Coenzyme A; Cytidine monophosphate; Cytidine triphosphate; Dihydroxyacetone phosphate; Glycerol 3-phosphate; Hydrogen Ion; LysoPA(22:5(7Z,10Z,13Z,16Z,19Z)/0:0); NAD; NADH; Oleoyl-CoA; PA(22:5(7Z,10Z,13Z,16Z,19Z)/18:1(9Z)); PG(16:0/16:0); PGP(22:5(7Z,10Z,13Z,16Z,19Z)/18:1(9Z)); Phosphate; Pyrophosphate; Water

References
PMID 16678169, PMID 21173190, PMID 22409430, PMID 18238778, PMID 16460752, PMID 24549054, PMID 7772607, PMID 14702039, PMID 17974005